Pentose phosphate pathway in Helicobacter pylori CPY6311
Subsystem of AGORA2 Helicobacter pylori CPY6311, a genome-scale metabolic model of Helicobacter pylori CPY6311, version 2.01. It holds 19 reactions and 16 genes.
Reactions are grouped by the subsystem they have in other AGORA2 strains.

1. arabinose isomerase, EC 5.3.1.3
   D-Arabinose <-> D-ribulose  (cytoplasm)

2. D-ribulokinase (reversible), EC 2.7.1.16, 2.7.1.47
   ATP + D-ribulose <-> ADP + proton + D-ribulose 5-phosphate(2-)  (cytoplasm)
   Genes: WP_000737598.1 or DV50_RS02880

3. Ribulose 5-Phosphate 3-Epimerase, EC 5.1.3.1
   D-ribulose 5-phosphate(2-) <-> D-xylulose 5-phosphate(2-)  (cytoplasm)
   Genes: WP_000861441.1 or DV50_RS09565

4. D-xylulose-5-phosphate:thiamin diphosphate glycolaldehydetransferase
   proton + Thiamine diphosphate + D-xylulose 5-phosphate(2-) <-> alpha,beta-Dihydroxyethyl-ThDP + Glyceraldehyde 3-phosphate  (cytoplasm)
   Genes: WP_001871788.1

5. Transaldolase, EC 2.2.1.2
   Glyceraldehyde 3-phosphate + Sedoheptulose 7-phosphate <-> D-Erythrose 4-phosphate + D-Fructose 6-phosphate  (cytoplasm)
   Genes: 992022.3.1465_41.peg

6. Sedoheptulose 1,7-bisphosphate D-glyceraldehyde-3-phosphate-lyase, EC 4.1.2.13
   Sedoheptulose 1,7-bisphosphate <-> Dihydroxyacetone phosphate + D-Erythrose 4-phosphate  (cytoplasm)
   Genes: DV50_RS03380

7. Transketolase, EC 2.2.1.1
   D-Erythrose 4-phosphate + D-xylulose 5-phosphate(2-) <-> D-Fructose 6-phosphate + Glyceraldehyde 3-phosphate  (cytoplasm)
   Genes: 992022.3.399_42.peg

8. Transketolase, EC 2.2.1.1
   alpha-D-Ribose 5-phosphate + D-xylulose 5-phosphate(2-) <-> Glyceraldehyde 3-phosphate + Sedoheptulose 7-phosphate  (cytoplasm)
   Genes: 992022.3.399_42.peg

9. Ribose-5-Phosphate Isomerase, EC 5.3.1.6
   alpha-D-Ribose 5-phosphate <-> D-ribulose 5-phosphate(2-)  (cytoplasm)
   Genes: 992022.3.599_40.peg

10. beta-D-Glucose-6-phosphateNADP+ 1-oxoreductase, EC 1.1.1.49
   beta-D-glucose 6-phosphate + Nicotinamide adenine dinucleotide phosphate <-> 6-phospho-D-glucono-1,5-lactone + proton + Nicotinamide adenine dinucleotide phosphate - reduced  (cytoplasm)
   Genes: 992022.3.1016_46.peg

11. Glucose 6-Phosphate Dehydrogenase, EC 1.1.1.363, 1.1.1.49
   D-Glucose 6-phosphate + Nicotinamide adenine dinucleotide phosphate <-> 6-phospho-D-glucono-1,5-lactone + proton + Nicotinamide adenine dinucleotide phosphate - reduced  (cytoplasm)
   Genes: 992022.3.1016_46.peg

12. 6-Phosphogluconolactonase, EC 3.1.1.31
   6-phospho-D-glucono-1,5-lactone + Water -> 6-Phospho-D-gluconate + proton  (cytoplasm)
   Genes: 992022.3.1015_31.peg

13. 6-phosphogluconate dehydratase, EC 4.2.1.12
   6-Phospho-D-gluconate -> 2-Dehydro-3-deoxy-D-gluconate 6-phosphate + Water  (cytoplasm)
   Genes: 992022.3.1017_2.peg

14. 2-dehydro-3-deoxy-phosphogluconate aldolase, EC 4.1.2.14
   2-Dehydro-3-deoxy-D-gluconate 6-phosphate -> Glyceraldehyde 3-phosphate + Pyruvate  (cytoplasm)

15. Glucose dehydrogenase (ubiquinone-8 as acceptor), periplasmatic
   D-glucose [periplasm] + Water [periplasm] + Ubiquinone-8 [cytoplasm] -> D-gluconate [periplasm] + proton [periplasm] + Ubiquinol-8 [cytoplasm]

16. gluconokinase, EC 2.7.1.12
   ATP + D-gluconate -> 6-Phospho-D-gluconate + ADP + proton  (cytoplasm)

17. Phosphopentomutase, EC 5.4.2.-, 5.4.2.2, 5.4.2.7
   alpha-D-Ribose 1-phosphate <-> alpha-D-Ribose 5-phosphate  (cytoplasm)
   Genes: DV50_RS07920 or WP_001172225.1

18. Phosphoribosylpyrophosphate Synthetase, EC 2.7.6.1
   ATP + alpha-D-Ribose 5-phosphate <-> AMP + proton + 5-Phospho-alpha-D-ribose 1-diphosphate  (cytoplasm)
   Genes: DV50_RS05975 or WP_001871954.1

19. 2-Deoxy-D-Ribose 1-Phosphate 1, 5-Phosphomutase Ec:5.4.2.7
   2-Deoxy-D-ribose 1-phosphate <-> 2-deoxy-D-ribose 5-phosphate(2-)  (cytoplasm)
   Genes: DV50_RS07920 or WP_001172225.1